D-Glutamine and D-glutamate metabolism in Salinispora arenicola (strain CNS-205)
Subsystem of Path2Models BMID000000140763, a genome-scale metabolic model of Salinispora arenicola (strain CNS-205). It holds 6 reactions and 29 genes.
The model assigns no subsystems; reactions are grouped by the KEGG pathway of their KEGG reaction, so a group may be only a fragment of its pathway. Arrows are two-way because the pipeline did not curate directions.

1. UDP-N-acetylmuramoyl-L-alanine:D-glutamate ligase(ADP-forming) (MNXR5205_i), EC 6.3.2.9
   H(+) + ADP + phosphate + UDP-N-acetylmuramoyl-L-alanyl-D-glutamate(4-) ⇌ UDP-N-acetylmuramoyl-L-alaninate(3-) + ATP + D-glutamate  (intracellular)
   Genes: Sare_3229 or MetaCyc_GH66_3265_MONOMER

2. glutamate racemase (MNXR31606_i), EC 5.1.1.3
   L-glutamate ⇌ D-glutamate  (intracellular)
   Genes: Sare_0590 or MetaCyc_GH66_600_MONOMER

3. UDP-N-acetylmuramate:L-alanine ligase (ADP-forming) (MNXR55986_i), EC 6.3.2.8
   H(+) + UDP-N-acetylmuramoyl-L-alaninate(3-) + ADP + phosphate ⇌ ATP + L-alanine zwitterion + UDP-N-acetyl-alpha-D-muramate  (intracellular)
   Genes: Sare_3438 or MetaCyc_GH66_3475_MONOMER

4. L-Glutamine amidohydrolase (MNXR32746_i), EC 1.4.1.13, 1.4.7.1, 3.5.1.2, 3.5.1.38, 4.3.3.6, 6.3.5.4, 6.3.5.5
   H2O + L-glutamine zwitterion ⇌ NH4(+) + L-glutamate  (intracellular)
   Genes: Sare_3568 or Sare_3584 or MetaCyc_GH66_33_MONOMER or MetaCyc_GH66_805_MONOMER or MetaCyc_GH66_874_MONOMER or MetaCyc_GH66_1647_MONOMER or MetaCyc_GH66_1805_MONOMER or MetaCyc_GH66_1877_MONOMER or MetaCyc_GH66_1978_MONOMER or MetaCyc_GH66_2720_MONOMER or MetaCyc_GH66_3256_MONOMER or MetaCyc_GH66_3428_MONOMER or MetaCyc_GH66_4824_MONOMER or MetaCyc_GH66_1876_MONOMER or MetaCyc_GH66_2761_MONOMER or MetaCyc_GH66_3319_MONOMER or MetaCyc_GH66_3429_MONOMER

5. L-glutamate:NAD+ oxidoreductase (deaminating) (MNXR32818_i), EC 1.4.1.2, 1.4.1.3, 1.4.1.4
   H2O + NAD(+) + L-glutamate ⇌ H(+) + NADH(2-) + NH4(+) + 2-oxoglutarate  (intracellular)
   Genes: Sare_3986 or Sare_2957 or Sare_3391 or Sare_3392 or MetaCyc_GH66_2992_MONOMER or MetaCyc_GH66_4033_MONOMER

6. L-Glutamate:NADP+ oxidoreductase (deaminating) (MNXR33333_i), EC 1.4.1.13, 1.4.1.2, 1.4.1.3, 1.4.1.4
   H2O + NADP(+) + L-glutamate ⇌ H(+) + NH4(+) + 2-oxoglutarate + NADPH  (intracellular)
   Genes: Sare_2957 or Sare_3391 or Sare_3392 or Sare_3986 or MetaCyc_GH66_2992_MONOMER or MetaCyc_GH66_3428_MONOMER

Genes: Sare_3986, Sare_2957, Sare_3391, Sare_3392, MetaCyc_GH66_2992_MONOMER, MetaCyc_GH66_4033_MONOMER, MetaCyc_GH66_3428_MONOMER, Sare_3438, MetaCyc_GH66_3475_MONOMER, Sare_3229, MetaCyc_GH66_3265_MONOMER, Sare_0590, MetaCyc_GH66_600_MONOMER, Sare_3568, Sare_3584, MetaCyc_GH66_33_MONOMER, MetaCyc_GH66_805_MONOMER, MetaCyc_GH66_874_MONOMER, MetaCyc_GH66_1647_MONOMER, MetaCyc_GH66_1805_MONOMER, MetaCyc_GH66_1877_MONOMER, MetaCyc_GH66_1978_MONOMER, MetaCyc_GH66_2720_MONOMER, MetaCyc_GH66_3256_MONOMER, MetaCyc_GH66_4824_MONOMER, MetaCyc_GH66_1876_MONOMER, MetaCyc_GH66_2761_MONOMER, MetaCyc_GH66_3319_MONOMER, MetaCyc_GH66_3429_MONOMER